AGORA2 Helicobacter pylori Hp P 25: Purine catabolism
Organism: Helicobacter pylori Hp P 25
10 reactions and 12 genes.
Reactions are grouped by the subsystem they have in other AGORA2 strains.

1. 5-Hydroxyisourate amidohydrolase
   5-Hydroxyisourate + Water <-> 5-Hydroxy-2-oxo-4-ureido-2,5-dihydro-1H-imidazole-5-carboxylate + proton  (cytoplasm)
   Genes: AYS10_RS03965 or WP_000406671.1 or WP_000924885.1 or AYS10_RS02520

2. Purine nucleoside:orthophosphate ribosyltransferase
   Nebularine + hydrogenphosphate <-> Purine + alpha-D-Ribose 1-phosphate  (cytoplasm)
   Genes: WP_000922971.1 or WP_000725462.1 or WP_000187739.1

3. Purine-Nucleoside Phosphorylase (Guanosine), EC 2.4.2.1, 2.4.2.15
   Guanosine + hydrogenphosphate <-> Guanine + alpha-D-Ribose 1-phosphate  (cytoplasm)
   Genes: AYS10_RS06955 or WP_000725462.1 or WP_000187739.1 or WP_000922971.1 or WP_000453287.1
   Rhea 13236; KEGG R02147; MetaNetX MNXR103345

4. Purine-Nucleoside Phosphorylase (Deoxyguanosine), EC 2.4.2.1, 2.4.2.4
   Deoxyguanosine + hydrogenphosphate <-> 2-Deoxy-D-ribose 1-phosphate + Guanine  (cytoplasm)
   Genes: AYS10_RS06955 or WP_000187739.1 or WP_000725462.1 or WP_000922971.1
   Rhea 27741; KEGG R01969; MetaNetX MNXR103346

5. Purine-Nucleoside Phosphorylase (Deoxyadenosine), EC 2.4.2.1
   2-deoxyadenosine + hydrogenphosphate <-> 2-Deoxy-D-ribose 1-phosphate + Adenine  (cytoplasm)
   Genes: AYS10_RS06955 or WP_000725462.1 or WP_000187739.1 or WP_000922971.1
   Rhea 27745; KEGG R02557; MetaNetX MNXR103344

6. Purine-Nucleoside Phosphorylase (Deoxyinosine), EC 2.4.2.1, 2.4.2.4
   Deoxyinosine + hydrogenphosphate <-> 2-Deoxy-D-ribose 1-phosphate + Hypoxanthine  (cytoplasm)
   Genes: AYS10_RS06955 or WP_000187739.1 or WP_000725462.1 or WP_000922971.1
   Rhea 27753; KEGG R02748; MetaNetX MNXR103348

7. Purine-Nucleoside Phosphorylase (Inosine), EC 2.4.2.1, 2.4.2.15
   Inosine + hydrogenphosphate <-> Hypoxanthine + alpha-D-Ribose 1-phosphate  (cytoplasm)
   Genes: AYS10_RS06955 or WP_000922971.1 or WP_000725462.1 or WP_000187739.1 or WP_000453287.1
   Rhea 27649; KEGG R01863; MetaNetX MNXR103347

8. 5-Ureido-4-imidazole carboxylate hydrolase
   5-Ureido-4-imidazole carboxylate + Water + 2 proton <-> 4-Amino-5-imidazolecarboxylic acid + Carbon dioxide + Ammonium  (cytoplasm)
   Genes: WP_000827199.1 or AYS10_RS01315

9. Ureidoglycine aminohydrolase, EC 3.5.3.26
   Water + Ureidoglycine <-> Ammonium + (-)-Ureidoglycolate  (cytoplasm)
   Genes: WP_000827199.1 or AYS10_RS01315
   MetaNetX MNXR84385

10. Xanthine phosphoribosyltransferase, reversible, EC 2.4.2.22, 2.4.2.8
   Diphosphate + Xanthosine 5-phosphate <-> 5-Phospho-alpha-D-ribose 1-diphosphate + Xanthine  (cytoplasm)
   Genes: AYS10_RS04725
   MetaNetX MNXR70076